Path2Models BMID000000142298: Benzoxazinoid biosynthesis
Organism: Bordetella bronchiseptica (strain MO149)
1 reaction and 1 gene.
The model assigns no subsystems; reactions are grouped by the KEGG pathway of their KEGG reaction, so a group may be only a fragment of its pathway. Arrows are two-way because the pipeline did not curate directions.

1. (1S,2R)-1-C-(indol-3-yl)glycerol 3-phosphate D-glyceraldehyde-3-phosphate-lyase (MNXR5141_i), EC 4.1.2.8, 4.2.1.20
   indole + D-glyceraldehyde 3-phosphate ⇌ (1S,2R)-1-C-(indol-3-yl)glycerol 3-phosphate(2-)  (intracellular)
   Genes: BN115_3445